Threonine and Lysine Metabolism in an organism or community that the file does not name
Subsystem of SRR9222043.asm1 (Gibbons-Lab/2021_microbiome_course_data), a genome-scale metabolic model of an organism or community that the file does not name. It holds 13 reactions and 17 genes.
The model file names no subsystems; reactions are grouped by the subsystem or pathway that their identifiers have in BiGG, VMH, KEGG or MetaCyc, so a group may be only a fragment of its pathway.

1. Aspartate kinase, EC 2.7.2.4
   L-Aspartate + ATP <-> 4-Phospho-L-aspartate + ADP  (cytosol)
   Genes: k141_116_132 or k141_126_59 or k141_126_8 or k141_196_5

2. Aspartate-semialdehyde dehydrogenase, EC 1.2.1.11
   L-Aspartate 4-semialdehyde + NADP+ + Phosphate <-> 4-Phospho-L-aspartate + H+ + NADPH  (cytosol)
   Genes: k141_45_151

3. Homoserine dehydrogenase (NADPH), EC 1.1.1.3
   L-Homoserine + NADP+ <-> L-Aspartate 4-semialdehyde + H+ + NADPH  (cytosol)
   Genes: k141_126_8 or k141_196_5

4. Dihydrodipicolinate synthase
   L-Aspartate 4-semialdehyde + Pyruvate -> 2,3-Dihydrodipicolinate + 2 H2O + H+  (cytosol)
   Genes: k141_116_80

5. Dihydrodipicolinate reductase (NADPH), EC 1.3.1.26
   2,3-Dihydrodipicolinate + H+ + NADPH -> NADP+ + 2,3,4,5-Tetrahydrodipicolinate  (cytosol)
   Genes: k141_166_93

6. Tetrahydrodipicolinate succinylase, EC 2.3.1.117
   H2O + Succinyl-CoA + 2,3,4,5-Tetrahydrodipicolinate -> CoA + N-Succinyl-2-L-amino-6-oxoheptanedioate  (cytosol)
   Genes: k141_115_13

7. Succinyldiaminopimelate transaminase, EC 2.6.1.17
   2-Oxoglutarate + N-Succinyl-LL-2,6-diaminoheptanedioate <-> L-Glutamate + N-Succinyl-2-L-amino-6-oxoheptanedioate  (cytosol)
   Genes: k141_138_6 or k141_144_26 or k141_175_21 or k141_25_25

8. Homoserine kinase, EC 2.7.1.39
   ATP + L-Homoserine -> ADP + H+ + O-Phospho-L-homoserine  (cytosol)
   Genes: k141_126_7

9. Threonine synthase, EC 4.2.3.1
   H2O + O-Phospho-L-homoserine -> Phosphate + L-Threonine  (cytosol)
   Genes: k141_126_9

10. Succinyl-diaminopimelate desuccinylase, EC 3.5.1.18
   H2O + N-Succinyl-LL-2,6-diaminoheptanedioate -> LL-2,6-Diaminoheptanedioate + Succinate  (cytosol)
   Genes: k141_21_20

11. Diaminopimelate epimerase, EC 5.1.1.7
   LL-2,6-Diaminoheptanedioate <-> Meso-2,6-Diaminoheptanedioate  (cytosol)

12. Diaminopimelate decarboxylase, EC 4.1.1.20
   Meso-2,6-Diaminoheptanedioate + H+ -> CO2 + L-Lysine  (cytosol)
   Genes: k141_106_9

13. Lysine decarboxylase, EC 4.1.1.18
   H+ + L-Lysine -> 1,5-Diaminopentane + CO2  (cytosol)
   Genes: k141_144_9

Genes: k141_45_151, k141_116_132, k141_126_59, k141_126_8, k141_196_5, k141_106_9, k141_166_93, k141_116_80, k141_126_7, k141_144_9, k141_21_20, k141_138_6, k141_144_26, k141_175_21, k141_25_25, k141_115_13, k141_126_9